Vitamin B6 metabolism in Coprothermobacter proteolyticus DSM 5265
Subsystem of KBase model GCF_000020945.1, a genome-scale metabolic model of Coprothermobacter proteolyticus DSM 5265. It holds 3 reactions and 2 genes.
The model file names no subsystems; reactions are grouped by the subsystem or pathway that their identifiers have in BiGG, VMH, KEGG or MetaCyc, so a group may be only a fragment of its pathway.

1. D-erythrose 4-phosphate:NAD+ oxidoreductase, EC 1.2.1.72
   H2O + NAD + D-Erythrose4-phosphate => NADH + 2 H+ + 4-Phosphoerythronate  (cytosol)
   Genes: COPRO5265_RS03395

2. NAD-dependent threonine 4-phosphate dehydrogenase, EC 1.1.1.262
   NAD + 4-(Phosphonooxy)-threonine <=> NADH + H+ + 2-Amino-3-oxo-4-phosphonooxybutyrate  (cytosol)
   Genes: COPRO5265_RS00815

3. Pyridoxal 5-phosphate synthase
   L-Glutamine + Glyceraldehyde3-phosphate + D-Ribulose5-phosphate => 3 H2O + Phosphate + Pyridoxal phosphate + L-Glutamate + H+  (cytosol)

Genes: COPRO5265_RS03395, COPRO5265_RS00815